Starch and sucrose metabolism in Bordetella parapertussis (strain Bpp5)
Subsystem of Path2Models BMID000000142348, a genome-scale metabolic model of Bordetella parapertussis (strain Bpp5). It holds 7 reactions and 7 genes.
The model assigns no subsystems; reactions are grouped by the KEGG pathway of their KEGG reaction, so a group may be only a fragment of its pathway. Arrows are two-way because the pipeline did not curate directions.

- beta-D-fructofuranose 6-phosphate(2-) <-> alpha-D-glucose 6-phosphate(2-) in the intracellular. alpha-D-Glucose 6-phosphate ketol-isomerase (EC 5.3.1.9), encoded by BN117_0830.
- alpha-D-glucose 6-phosphate(2-) <-> alpha-D-glucose 1-phosphate(2-) in the intracellular. alpha-D-Glucose 1-phosphate 1,6-phosphomutase (EC 5.4.2.10, 5.4.2.2, 5.4.2.5, 5.4.2.6, 5.4.2.8), encoded by BN117_0831.
- H(+) + diphosphate(3-) + UDP-D-glucose(2-) <-> H(+) + UTP (3-) + alpha-D-glucose 1-phosphate(2-) in the intracellular. UTP:alpha-D-glucose-1-phosphate uridylyltransferase (EC 2.7.7.9), encoded by BN117_1109 or BN117_1295.
- H2O + UDP-D-glucose(2-) + 2 NAD(+) <-> 3 H(+) + 2 NADH(2-) + UDP-alpha-D-glucuronate(3-) in the intracellular. UDP-glucose:NAD+ 6-oxidoreductase (EC 1.1.1.22), encoded by BN117_4361.
- alpha,alpha-trehalose <-> maltose in the intracellular. Maltose alpha-D-glucosylmutase (EC 5.4.99.16, 5.4.99.6), encoded by BN117_2609.
- starch <-> starch + H2O in the intracellular. 1,4-alpha-D-Glucan glucanohydrolase (EC 3.2.1.1), encoded by BN117_2609.
- linear maltodextrin + ADP <-> ADP-D-glucose + linear maltodextrin in the intracellular. ADP-glucose:1,4-alpha-D-glucan 4-alpha-D-glucosyltransferase (EC 2.4.1.21), encoded by BN117_2607.

Genes: BN117_0830, BN117_0831, BN117_1109, BN117_1295, BN117_4361, BN117_2609, BN117_2607